Model Exported from COBRA Toolbox (emilpaulitz/PCM): sulfolipid synthesis, eukaryotic pathway
Organism: an organism or community that the file does not name
3 reactions and 3 genes.

1. sulfoquinovosyl transferase (SQD3), EC 2.4.1.-
   UDP-6-sulfoquinovose [chloroplast] + [GL0201] DG(16:0/18:2(9Z,12Z)), eukaryotic [chloroplastMembrane] -> Uridine diphosphate [chloroplast] + H+, proton [chloroplast] + [GL0501] SQDG(16:0/18:2(9Z,12Z)), eukaryotic [chloroplastMembrane]
   Genes: ATBla_1_5G10220

2. sn-2 acyl-lipid omega-3 desaturase, chloroplastic (FAD7_8_h19_EXP_1), EC 1.14.19.35
   O2, oxygen [chloroplast] + 2 H+, proton [chloroplast] + 2 Reduced ferredoxin [chloroplast] + [GL0501] SQDG(16:0/18:2(9Z,12Z)), eukaryotic [chloroplastMembrane] -> 2 H2O, water [chloroplast] + 2 Oxidized ferredoxin [chloroplast] + [GL0501] SQDG(16:0/18:3(9Z,12Z,15Z)), eukaryotic [chloroplastMembrane]
   Genes: ATBla_1_3G19980

3. sn-2 acyl-lipid omega-3 desaturase, chloroplastic (FAD7_8_h19_EXP_2), EC 1.14.19.35
   O2, oxygen [chloroplast] + 2 H+, proton [chloroplast] + 2 Reduced ferredoxin [chloroplast] + [GL0501] SQDG(16:0/18:2(9Z,12Z)), eukaryotic [chloroplastMembrane] -> 2 H2O, water [chloroplast] + 2 Oxidized ferredoxin [chloroplast] + [GL0501] SQDG(16:0/18:3(9Z,12Z,15Z)), eukaryotic [chloroplastMembrane]
   Genes: ATBla_1_5G14400